Energy Production and Conversion in Staphylococcus aureus subsp. aureus N315
Subsystem of Staphylococcus_aureus_subsp._aureus_N315_GCF_000009645.1 (wupeng1998/PEAR), a genome-scale metabolic model of Staphylococcus aureus subsp. aureus N315. It holds 9 reactions and 19 genes.
The model file names no subsystems; reactions are grouped by the subsystem or pathway that their identifiers have in BiGG, VMH, KEGG or MetaCyc, so a group may be only a fragment of its pathway.

1. Salicin 6-phosphate glucohydrolase (6PHBG2)
   H2O + Salicin 6-phosphate <-> 2-(Hydroxymethyl)phenol + Beta D glucose 6 phosphate  (cytosol)
   Genes: WP_000164003.1

2. ATP synthase (four protons for one ATP) (ATPS4r_1)
   ADP [cytosol] + 2.4 H+ [extracellular space] + Phosphate [cytosol] -> ATP [cytosol] + H2O [cytosol] + 1.4 H+ [cytosol]
   Genes: WP_000140679.1 and WP_000157603.1 and WP_000241344.1 and WP_000349655.1 and WP_000511135.1 and WP_000974881.1 and WP_001048816.1 and WP_001094394.1 and WP_001801792.1 Closed in the default model.

3. Isocitrate:NADP+ oxidoreductase (decarboxylating) (ICITRED)
   Isocitrate + NADP+ <-> H+ + NADPH + Oxalosuccinate  (cytosol)
   Genes: WP_000123165.1

4. Oxalosuccinate carboxy-lyase (2-oxoglutarate-forming) (OSUCCL)
   H+ + Oxalosuccinate -> 2-Oxoglutarate + CO2  (cytosol)
   Genes: WP_000123165.1

5. Acetolactate synthase (ACLS_a), EC 2.2.1.6
   H+ + Pyruvate + Thiamine diphosphate -> CO2 + Hydroxy ethyl Thiamin diphosphate  (cytosol)
   Genes: WP_000035320.1 or WP_000068176.1

6. Lactate-quinone oxidoreductase (L_LACD3_1)
   L-Lactate + Menaquinone 7 -> Menaquinol 7 + Pyruvate  (cytosol)
   Genes: WP_001130051.1

7. Succinate dehydrogenase dehydrogenase (menaquinone 8 as acceptor) (SUCD2)
   FADH2 + Fumarate + Menaquinol 7 -> FAD + 2 H+ + Menaquinone 7 + Succinate  (cytosol)
   Genes: WP_000079317.1 and WP_000139712.1 and WP_000818278.1

8. Malate dehydrogenase (menaquinone 7 as acceptor) (MDH3_1)
   L-Malate + Menaquinone 7 -> Menaquinol 7 + Oxaloacetate  (cytosol)
   Genes: WP_000211366.1

9. Pyruvate:menaquinone oxidoreductase (POX3)
   H2O + Menaquinone 7 + Pyruvate -> Acetate + CO2 + Menaquinol 7  (cytosol)
   Genes: WP_001062663.1

Genes: WP_000035320.1, WP_000068176.1, WP_000164003.1, WP_000140679.1, WP_000157603.1, WP_000241344.1, WP_000349655.1, WP_000511135.1, WP_000974881.1, WP_001048816.1, WP_001094394.1, WP_001801792.1, WP_000123165.1, WP_001130051.1, WP_000211366.1, WP_001062663.1, WP_000079317.1, WP_000139712.1, WP_000818278.1